One subsystem of 1496.3126.PATRIC.KEGGprot.bhi (csbl/cdifficile_diet_interactions), a genome-scale metabolic model of an organism or community that the file does not name: 39 reactions and 46 genes.
The model file names no subsystems; reactions are grouped by the subsystem or pathway that their identifiers have in BiGG, VMH, KEGG or MetaCyc, so a group may be only a fragment of its pathway.
The model names genes by KEGG entries, such as cdf:CD630_34230. These are probably homologs, not this organism's own genes.

1. precorrin-6Y:NADP+ oxidoreductase, EC 1.3.1.54
   NADP + Precorrin 6B <=> Precorrin 6A + NADPH + H+  (cytosol)
   Genes: cdf:CD630_34230

2. S-Adenosyl-L-methionine:precorrin-3B C17-methyltransferase, EC 2.1.1.131
   Precorrin 3B + S-Adenosyl-L-methionine <=> Precorrin 4 + S-Adenosyl-homocysteine + 2 H+  (cytosol)
   Genes: cdc:CD196_3200 or fgo:C4N16_00305

3. precorrin-3B C17-methyltransferase, EC 2.1.1.131
   Cobalt-precorrin 3 + S-Adenosyl-L-methionine <=> Cobalt-precorrin 4 + S-Adenosyl-homocysteine + H+  (cytosol)
   Genes: cdc:CD196_3200 or fgo:C4N16_00305

4. S-Adenosyl-L-Methionine:Cobalt-Precorrin-5B (C1)-Methyltransferase, EC 2.1.1.195
   Cobalt-precorrin 5B + S-Adenosyl-L-methionine <=> S-Adenosyl-homocysteine + H+ + Cobalt-precorrin 6  (cytosol)
   Genes: pth:PTH_0951 or cdc:CD196_3205 or fpa:FPR_29210 or fpr:FP2_02770 or shi:Shel_21220

5. S-adenosyl-L-methionine:precorrin-4 C11 methyltransferase, EC 2.1.1.133
   S-Adenosyl-L-methionine + Precorrin 4 <=> Precorrin 5 + S-Adenosyl-homocysteine + H+  (cytosol)
   Genes: cdf:CD630_34260

6. Precorrin-4 C11-Methyltransferase, EC 2.1.1.133
   S-Adenosyl-L-methionine + Cobalt-precorrin 4 <=> Cobalt-precorrin 5 + S-Adenosyl-homocysteine  (cytosol)
   Genes: cdf:CD630_34260

7. Uroporphyrinogen Methyltransferase, EC 2.1.1.107
   2 S-Adenosyl-L-methionine + UroporphyrinogenIII <=> 2 S-Adenosyl-homocysteine + H+ + Precorrin 2  (cytosol)
   Genes: cdc:CD196_3196

8. S-Adenosyl-L-methionine:uroporphyrin-III C-methyltransferase, EC 1.3.1.76
   Precorrin 2 + NAD <=> NADH + 2 H+ + Sirohydrochlorin  (cytosol)
   Genes: cdc:CD196_3194

9. Anaerobic Cobalt Chelatase, EC 4.99.1.3
   Co2+ + Sirohydrochlorin <=> Cobalt-precorrin 2 + 2 H+  (cytosol)
   Genes: cdc:CD196_3198 or kal:KALB_1452

10. Sirohydrochlorin Ferrochelatase, EC 4.99.1.4
   Fe2+ + Sirohydrochlorin <=> Siroheme + 2 H+  (cytosol)
   Genes: cdc:CD196_3194

11. Cobalt-Precorrin5A Hydrolase, EC 3.7.1.12
   H2O + Cobalt-precorrin 5 <=> H+ + Acetaldehyde + Cobalt-precorrin 5B  (cytosol)
   Genes: cdc:CD196_3201

12. precorrin-6A reductase, EC 1.3.1.54
   Cobalt-precorrin 6 + NADPH + 2 H+ <=> Cobalt-precorrin 6B + NADP  (cytosol)
   Genes: cdf:CD630_34230

13. Ferroxidase, Iron Ii:Oxygen Oxidoreductase, EC 1.16.3.1
   O2 + 4 H+ + 4 Fe2+ <=> 4 fe3 + 2 H2O  (cytosol)
   Genes: tep:TepRe1_0133 or cdc:CD196_2709 or saci:Sinac_7157 or hcv:FTV88_2344

14. RXN-10642, EC 4.1.1.37
   UroporphyrinogenI + 4 H+ => CoproporphyrinogenI + 4 CO2  (cytosol)
   Genes: cdc:CD196_1655

15. Atp:Cob(I)Alamin Co-Beta-Adenosyltransferase, EC 2.5.1.17
   Cbl + ATP <=> Calomide + Triphosphate  (cytosol)
   Genes: cdc:CD196_1794

16. Cobs, EC 2.7.8.26
   alpha-Ribazole + Adenosylcobinamide-GDP <=> H+ + GMP + Calomide  (cytosol)
   Genes: cdc:CD196_3213

17. precorrin-8X methylmutase, EC 5.4.1.2, 5.4.99.60
   Cobalt-precorrin 8 <=> Cobyrinate + H+  (cytosol)
   Genes: cdf:CD630_34300

18. Cobyrinate:L-Glutamine Amido-Ligase (Adp-Forming), EC 6.3.5.11
   2 H2O + 2 ATP + 2 L-Glutamine + Cobyrinate <=> Cob(II)yrinate diamide + 2 ADP + 2 Phosphate + 2 L-Glutamate + 2 H+  (cytosol)
   Genes: cdc:CD196_3210

19. rxn06887, EC 6.3.5.9
   2 H2O + 2 ATP + 2 L-Glutamine + Hydrogenobyrinate <=> Hydrogenobyrinate diamide + 2 ADP + 2 Phosphate + 2 L-Glutamate + 2 H+  (cytosol)
   Genes: cdc:CD196_3210

20. adenosylcobyric acid synthase (glutamine-hydrolysing), EC 6.3.5.10
   Adenosyl cobyrinate diamide + 4 H2O + 4 ATP + 4 L-Glutamine <=> Adenosylcobyric acid + 4 ADP + 4 Phosphate + 4 L-Glutamate + 4 H+  (cytosol)
   Genes: cdf:CD630_34350

21. Adenosylcobinamide-Phosphate Synthase, EC 6.3.1.10
   Adenosylcobyric acid + ATP + (R)-1-Aminopropan-2-yl phosphate <=> ADP + Phosphate + H+ + Adenosyl cobinamide phosphate  (cytosol)
   Genes: cdc:CD196_3209 or thv:ADU37_CDS17790

22. Adenosyl cobinamide phosphate guanyltransferase, EC 2.7.7.62
   Adenosyl cobinamide phosphate + GTP <=> Adenosylcobinamide-GDP + PPi  (cytosol)
   Genes: nid:NPIRD3C_0475 or cdf:CD630_34380

23. rxn04413, EC 2.7.1.156
   Adenosyl cobinamide + GTP <=> GDP + H+ + Adenosyl cobinamide phosphate  (cytosol)
   Genes: cdf:CD630_34380

24. Adenosyl cobinamide kinase, EC 2.7.1.156
   Adenosyl cobinamide + ATP <=> Adenosyl cobinamide phosphate + ADP + H+  (cytosol)
   Genes: cdf:CD630_34380

25. adenosylcobyric acid:(R)-1-aminopropan-2-ol ligase (ADP-forming), EC 6.3.1.10
   1-Aminopropan-2-ol + ATP + Adenosylcobyric acid <=> ADP + Phosphate + H+ + Adenosyl cobinamide  (cytosol)
   Genes: cdc:CD196_3209 or thv:ADU37_CDS17790

26. Hydrogenobyrinic-Acid-A,C-Diamide:Cobalt Cobalt-Ligase (Adp-Forming), EC 6.6.1.2
   H2O + ATP + Co2+ + Hydrogenobyrinate diamide <=> ADP + Phosphate + 5 H+ + Cob(II)yrinate diamide  (cytosol)
   Genes: ruk:A4V00_03225

27. Precorrin 8X 11,12-methylmutase, EC 5.4.1.2, 5.4.99.61
   Precorrin 8 + 3 H+ <=> Hydrogenobyrinate  (cytosol)
   Genes: cdf:CD630_34300

28. threonine-phosphate synthase, EC 2.7.1.-, 2.7.1.177
   L-Threonine + ATP <=> ADP + H+ + L-Threonine phosphate  (cytosol)
   Genes: cdc:CD196_3207

29. L-threonine-O-3-phosphate carboxy-lyase, EC 4.1.1.81
   L-Threonine phosphate + H+ => (R)-1-Aminopropan-2-yl phosphate + CO2  (cytosol)
   Genes: cdc:CD196_2533 or cdc:CD196_3208

30. CobT, EC 2.4.2.21
   Dimethylbenzimidazole + Nicotinate ribonucleotide <=> alpha-Ribazole 5'-phosphate + H+ + Niacin  (cytosol)
   Genes: cdf:CD630_34390

31. alpha-ribazole 5-phosphate phosphatase, EC 3.1.3.73
   H2O + alpha-Ribazole 5'-phosphate => alpha-Ribazole + Phosphate  (cytosol)
   Genes: cdc:CD196_3212 or thep:DYI95_010310

32. (S)-4-Amino-5-oxopentanoate 4,5-aminomutase, EC 5.4.3.8
   L-Glutamate1-semialdehyde <=> 5-Aminolevulinate  (cytosol)
   Genes: ncn:BZZ01_15460

33. 5-Aminolevulinate hydro-lyase(adding 5-aminolevulinate and, EC 4.2.1.24
   2 5-Aminolevulinate => 2 H2O + H+ + Porphobilinogen  (cytosol)
   Genes: cdc:CD196_3195

34. (4-[2-carboxyethyl]-3-[carboxymethyl]pyrrol-2-yl)methyltransferase (hydrolysing), EC 2.5.1.61, 4.3.1.8
   4 Porphobilinogen + H2O => Hydroxymethylbilane + 4 NH3  (cytosol)
   Genes: cdc:CD196_3197

35. Hydroxymethylbilane hydro-lyase(cyclizing), EC 4.2.1.75
   Hydroxymethylbilane <=> H2O + UroporphyrinogenIII  (cytosol)
   Genes: cdc:CD196_3196 or ial:IALB_0540

36. Uroporphyrinogen Iii Decarboxylase, EC 4.1.1.37
   UroporphyrinogenIII + 4 H+ => 4 CO2 + CoproporphyrinogenIII  (cytosol)
   Genes: cdc:CD196_1655

37. Coproporphyrinogen-Iii:S-Adenosyl-L-Methionine Oxidoreductase(Decarboxylating), EC 1.3.98.3, 1.3.99.22
   CoproporphyrinogenIII + 2 S-Adenosyl-L-methionine <=> ProtoporphyrinogenIX + 2 5'-Deoxyadenosine + 2 CO2 + 2 L-Methionine  (cytosol)
   Genes: grl:LPB144_08830 or dca:Desca_0473 or roc:HF520_03170 or hhl:Halha_1844

38. protoporphyrinogen IX:menaquinone oxidoreductase, EC 1.3.5.3
   ProtoporphyrinogenIX + 3 mql7 <=> Protoporphyrin + 3 Menaquinol  (cytosol)
   Genes: mhaz:BHR79_08075 or cdc:CD196_1602

39. Magnesium-protoporphyrin IX chelatase, EC 6.6.1.1
   Mg + H2O + ATP + Protoporphyrin <=> Mg-protoporphyrin IX + ADP + Phosphate + 3 H+  (cytosol)
   Genes: cyb:CYB_0714

Genes: cdf:CD630_34230, cdc:CD196_3198, kal:KALB_1452, cdc:CD196_3197, grl:LPB144_08830, dca:Desca_0473, roc:HF520_03170, hhl:Halha_1844, cdc:CD196_3194, cdc:CD196_3200, fgo:C4N16_00305, tep:TepRe1_0133, cdc:CD196_2709, saci:Sinac_7157, hcv:FTV88_2344, nid:NPIRD3C_0475, cdf:CD630_34380, cdc:CD196_1655, cdc:CD196_1794, cdc:CD196_2533, cdc:CD196_3208, pth:PTH_0951, cdc:CD196_3205, fpa:FPR_29210, fpr:FP2_02770, shi:Shel_21220, cdf:CD630_34260, cdf:CD630_34300, cdc:CD196_3207, cdc:CD196_3210, cdc:CD196_3209, thv:ADU37_CDS17790, mhaz:BHR79_08075, cdc:CD196_1602, cdc:CD196_3196, ial:IALB_0540, cdc:CD196_3201, cdf:CD630_34390, ruk:A4V00_03225, cdc:CD196_3213, cdc:CD196_3212, thep:DYI95_010310, cdf:CD630_34350, cyb:CYB_0714, cdc:CD196_3195, ncn:BZZ01_15460

Subsystem: Porphyrin and chlorophyll metabolism